247156.8 (emmamglass/ProbioticsAndWomensHealth): Biotin metabolism
Organism: Nocardia farcinica IFM 10152
7 reactions and 10 genes.
The model file names no subsystems; reactions are grouped by the subsystem or pathway that their identifiers have in BiGG, VMH, KEGG or MetaCyc, so a group may be only a fragment of its pathway.
Gene identifiers with a prefix, such as nfa:NFA_9950, appear to be sequence matches in KEGG and can belong to other species.

- BIOT + ATP → Biotinyl-5-AMP + PPi in the cytosol. Biotin:CoA ligase (AMP-forming) (EC 6.2.1.11, 6.3.4.10, 6.3.4.11), encoded by nfa:NFA_9950.
- Apo-[carboxylase] + Biotinyl-5-AMP ⇌ AMP + 2 H+ + Holo-[carboxylase] in the cytosol. Biotinyl-5'-AMP:apo-[carboxylase] ligase (AMP-forming) (EC 6.3.4.10, 6.3.4.11, 6.3.4.15), encoded by nfa:NFA_9950.
- O-[S-(6-methoxycarbonylhexanoyl)pantetheine-4'-phosphoryl]-L-serine(1-) residue + H2O ⇌ 7-Hydroxy-7-oxoheptanoyl-[acyl-carrier protein] + Methanol in the cytosol. Pimelyl-[Acyl-Carrier Protein] Methyl Ester Hydrolase (EC 3.1.1.85), encoded by afri:E3E15_04055 or dsu:Dsui_2882.
- S-Adenosyl-L-methionine + Malonyl-CoA ⇌ Malonyl-CoA methyl ester + S-Adenosyl-homocysteine in the cytosol. S-Adenosyl-L-Methionine:Malonyl-Coa O-Methyltransferase (EC 2.1.1.197), encoded by afw:Anae109_3856 or beba:BWI17_01280.
- L-Alanine + H+ + Pimeloyl-CoA ⇌ 8-Amino-7-oxononanoate + CoA + CO2 in the cytosol. 6-Carboxyhexanoyl-Coa:L-Alanine C-Carboxyhexanoyltransferase (Decarboxylating) (EC 2.3.1.47), encoded by nfa:NFA_18190 or nfa:NFA_43230.
- S-Adenosyl-L-methionine + 8-Amino-7-oxononanoate ⇌ S-Adenosyl-4-methylthio-2-oxobutanoate + 7-8-Diaminononanoate in the cytosol. 7,8-diaminonanoate transaminase (EC 2.6.1.62), encoded by nfa:NFA_18180.
- 7-8-Diaminononanoate + ATP + CO2 → Dethiobiotin + ADP + Phosphate + 3 H+ in the cytosol. 7,8-Diaminononanoate:carbon-dioxide cyclo-ligase (EC 6.3.3.3), encoded by nfa:NFA_18200 or sgl:SG1466.

Genes: nfa:NFA_18200, sgl:SG1466, nfa:NFA_9950, afri:E3E15_04055, dsu:Dsui_2882, afw:Anae109_3856, beba:BWI17_01280, nfa:NFA_18190, nfa:NFA_43230, nfa:NFA_18180